modelKMX_PHO (edkerk/pcSecYeastSpecies): Transport (part 22 of 101)
Organism: an organism or community that the file does not name
21476 reactions and 269 genes.
The model file names no subsystems; reactions are grouped by the subsystem or pathway that their identifiers have in BiGG, VMH, KEGG or MetaCyc, so a group may be only a fragment of its pathway.

- Mannose(5)GlucoseNAc(2)-PP-dolichol [cytoplasm] ⇌ Mannose(5)GlucoseNAc(2)-PP-dolichol [endoplasmic reticulum]. M5-DLO FLippase, no gene assigned.
- dolichyl beta-D-glucosyl phosphate [cytoplasm] → dolichyl beta-D-glucosyl phosphate[endoplasmic reticulum]. GPD FLippase, no gene assigned.
- Dolichyl diphosphate [endoplasmic reticulum] → dolichyl phosphate[endoplasmic reticulum] + phosphate [endoplasmic reticulum]. Dolichyldiphosphatase, no gene assigned.
- phosphate [endoplasmic reticulum] ⇌ phosphate [cytoplasm]. phospate transport, no gene assigned.
- FADH2 [cytoplasm] → FADH2 [endoplasmic reticulum]. fadH2 transport, no gene assigned.
- FAD [endoplasmic reticulum] → FAD [cytoplasm]. fad transport, no gene assigned.
- hydrogen peroxide [endoplasmic reticulum] ⇌ hydrogen peroxide [cytoplasm]. transport_h2o2 from c to er, no gene assigned.
- 6-(alpha-D-glucosaminyl)-1-phosphatidyl-1D-myo-inositol [cytoplasm] → 6-(alpha-D-glucosaminyl)-1-phosphatidyl-1D-myo-inositol [endoplasmic reticulum]. GPI-anchor assembly, no gene assigned.
- 6-(alpha-D-glucosaminyl)-1-phosphatidyl-1D-myo-inositol [endoplasmic reticulum] + palmitoyl-CoA [endoplasmic reticulum] → coenzyme A[endoplasmic reticulum] + 6-(alpha-D-glucosaminyl)-O-acyl-1-phosphatidyl-1D-myo-inositol [endoplasmic reticulum]. acylation of GPI inositol at 2 position, GPI-anchor assembly, step 3, no gene assigned.
- dolichyl D-mannosyl phosphate [endoplasmic reticulum] + 6-(alpha-D-glucosaminyl)-O-acyl-1-phosphatidyl-1D-myo-inositol [endoplasmic reticulum] → dolichyl phosphate[endoplasmic reticulum] + 6-O-(alpha-D-mannosyl-(1-4)-alpha-D-glucosaminyl)-O-acyl-1-phosphatidyl-1D-myo-inositol [endoplasmic reticulum]. GPI-anchor assembly, step 5, no gene assigned.
- 6-O-(alpha-D-mannosyl-(1-4)-alpha-D-glucosaminyl)-O-acyl-1-phosphatidyl-1D-myo-inositol [endoplasmic reticulum] + phosphatidylethanolamine [endoplasmic reticulum membrane] → 1,2-diacyl-sn-glycerol [endoplasmic reticulum membrane] + 6-O-{2-O-((2-aminoethyl)phosphoryl)-alpha-D-mannosyl-(1-4)-alpha-D-glucosaminyl}-O-acyl-1-phosphatidyl-1D-myo-inositol [endoplasmic reticulum]. GPI-anchor assembly, step 6, no gene assigned.
- dolichyl D-mannosyl phosphate [endoplasmic reticulum] + 6-O-{2-O-((2-aminoethyl)phosphoryl)-alpha-D-mannosyl-(1-4)-alpha-D-glucosaminyl}-O-acyl-1-phosphatidyl-1D-myo-inositol [endoplasmic reticulum] → dolichyl phosphate[endoplasmic reticulum] + 6-O-{alpha-D-mannosyl-(1-6)-2-O-((2-aminoethyl)phosphoryl)-alpha-D-mannosyl-(1-4)-alpha-D-glucosaminyl}-O-acyl-1-phosphatidyl-1D-myo-inositol [endoplasmic reticulum]. GPI-anchor assembly, step 7, no gene assigned.
- dolichyl D-mannosyl phosphate [endoplasmic reticulum] + 6-O-{alpha-D-mannosyl-(1-6)-2-O-((2-aminoethyl)phosphoryl)-alpha-D-mannosyl-(1-4)-alpha-D-glucosaminyl}-O-acyl-1-phosphatidyl-1D-myo-inositol [endoplasmic reticulum] → dolichyl phosphate[endoplasmic reticulum] + 6-O-{alpha-D-mannosyl-(1-2)-alpha-D-mannosyl-(1-6)-2-O-((2-aminoethyl)phosphoryl)-alpha-D-mannosyl-(1-4)-alpha-D-glucosaminyl}-O-acyl-1-phosphatidyl-1D-myo-inositol [endoplasmic reticulum]. GPI-anchor assembly, step 8, no gene assigned.
- dolichyl D-mannosyl phosphate [endoplasmic reticulum] + 6-O-{alpha-D-mannosyl-(1-2)-alpha-D-mannosyl-(1-6)-2-O-((2-aminoethyl)phosphoryl)-alpha-D-mannosyl-(1-4)-alpha-D-glucosaminyl}-O-acyl-1-phosphatidyl-1D-myo-inositol [endoplasmic reticulum] → dolichyl phosphate[endoplasmic reticulum] + 6-O-alpha-D-mannosyl-(1-2)-{alpha-D-mannosyl-(1-2)-alpha-D-mannosyl-(1-6)-2-O-((2-aminoethyl)phosphoryl)-alpha-D-mannosyl-(1-4)-alpha-D-glucosaminyl}-O-acyl-1-phosphatidyl-1D-myo-inositol [endoplasmic reticulum]. GPI-anchor assembly, step 9, no gene assigned.
- phosphatidylethanolamine [endoplasmic reticulum membrane] + 6-O-alpha-D-mannosyl-(1-2)-{alpha-D-mannosyl-(1-2)-alpha-D-mannosyl-(1-6)-2-O-((2-aminoethyl)phosphoryl)-alpha-D-mannosyl-(1-4)-alpha-D-glucosaminyl}-O-acyl-1-phosphatidyl-1D-myo-inositol [endoplasmic reticulum] → 1,2-diacyl-sn-glycerol [endoplasmic reticulum membrane] + 6-O-alpha-D-mannosyl-(1-2)-{alpha-D-mannosyl-2-O-((2-aminoethyl)phosphoryl)-(1-2)-alpha-D-mannosyl-(1-6)-2-O-((2-aminoethyl)phosphoryl)-alpha-D-mannosyl-(1-4)-alpha-D-glucosaminyl}-O-acyl-1-phosphatidyl-1D-myo-inositol [endoplasmic reticulum]. GPI-anchor assembly, step 10, no gene assigned.
- phosphatidylethanolamine [endoplasmic reticulum membrane] + 6-O-alpha-D-mannosyl-(1-2)-{alpha-D-mannosyl-2-O-((2-aminoethyl)phosphoryl)-(1-2)-alpha-D-mannosyl-(1-6)-2-O-((2-aminoethyl)phosphoryl)-alpha-D-mannosyl-(1-4)-alpha-D-glucosaminyl}-O-acyl-1-phosphatidyl-1D-myo-inositol [endoplasmic reticulum] → 1,2-diacyl-sn-glycerol [endoplasmic reticulum membrane] + 6-O-2-O-((2-aminoethyl)phosphoryl)-alpha-D-mannosyl-(1-2)-{alpha-D-mannosyl-2-O-((2-aminoethyl)phosphoryl)-(1-2)-alpha-D-mannosyl-(1-6)-2-O-((2-aminoethyl)phosphoryl)-alpha-D-mannosyl-(1-4)-alpha-D-glucosaminyl}-O-acyl-1-phosphatidyl-1D-myo-inositol [endoplasmic reticulum]. GPI-anchor assembly, step 11, no gene assigned.
- 6-O-2-O-((2-aminoethyl)phosphoryl)-alpha-D-mannosyl-(1-2)-{alpha-D-mannosyl-2-O-((2-aminoethyl)phosphoryl)-(1-2)-alpha-D-mannosyl-(1-6)-2-O-((2-aminoethyl)phosphoryl)-alpha-D-mannosyl-(1-4)-alpha-D-glucosaminyl}-O-acyl-1-phosphatidyl-1D-myo-inositol [endoplasmic reticulum] + KLMA_10005 [endoplasmic reticulum] → H2O[endoplasmic reticulum] + KLMA_10005_GPI_G1 [endoplasmic reticulum]. KLMA_10005_GPI_the luminal part of the protein is attached to a GPI anchor via a phosphoethanolaminethe luminal part of the protein is attached to a GPI anchor via a phosphoethanolamine_GPIR_complex, no gene assigned.
- KLMA_10005_GPI_G1 [endoplasmic reticulum] → palmitate [endoplasmic reticulum membrane] + KLMA_10005_GPI_G2 [endoplasmic reticulum]. KLMA_10005_GPI_removes the acyl chain from the inositol_Bst1p, no gene assigned.
- palmitate [cytoplasm] ⇌ palmitate [endoplasmic reticulum membrane]. palmitate transporting[c] [erm], no gene assigned.
- 90 H2O[endoplasmic reticulum] + 90 ATP [endoplasmic reticulum] + KLMA_40391_M9_misf2 [endoplasmic reticulum] → 90 H+[endoplasmic reticulum] + 90 phosphate [endoplasmic reticulum] + 90 ADP [endoplasmic reticulum] + KLMA_40391_M9_misfolding_acc [endoplasmic reticulum]. KLMA 40391 M9 cycle accumulation sec acc kar2p complex, no gene assigned.
- 21 H2O[endoplasmic reticulum] + 21 ATP [endoplasmic reticulum] + KLMA_40417 [endoplasmic reticulum] → 21 H+[endoplasmic reticulum] + 21 phosphate [endoplasmic reticulum] + 21 ADP [endoplasmic reticulum] + KLMA_40417_misf [endoplasmic reticulum]. KLMA 40417 ERAD misfold sec Kar2p complex, no gene assigned.
- 210 H2O[endoplasmic reticulum] + 210 ATP [endoplasmic reticulum] + KLMA_40417_misf2 [endoplasmic reticulum] → 210 H+[endoplasmic reticulum] + 210 phosphate [endoplasmic reticulum] + 210 ADP [endoplasmic reticulum] + KLMA_40417_misfolding_acc [endoplasmic reticulum]. KLMA 40417 cycle accumulation sec acc kar2p complex, no gene assigned.
- H2O[endoplasmic reticulum] + GTP [endoplasmic reticulum] + KLMA_40417 [endoplasmic reticulum] → H+[endoplasmic reticulum] + GDP [endoplasmic reticulum] + phosphate [endoplasmic reticulum] + KLMA_40417_COP_coated [endoplasmic reticulum]. KLMA_40417_COPII_TransM_ERGL1B_sec_Sec12p_Sar1p_Sec23p_Sec24p_Bet1p_Bos1p_complex Pre budding complex forming for soluble proteins, no gene assigned.
- KLMA_40417_COP_coated [endoplasmic reticulum] → KLMA 40417 COP coated [cytoplasm]. KLMA_40417_COPII_common_ERGLA_Sec12p_Sar1p_Sec23p_Sec24p_Erv29p COPII formation, no gene assigned.
- H2O [cytoplasm] + GTP [cytoplasm] + KLMA 40417 COP coated [cytoplasm] → H+ [cytoplasm] + phosphate [cytoplasm] + GDP [cytoplasm] + KLMA_40417[Golgi] [Golgi]. KLMA_40417_COPII_common_ERGLA_Ypt1p_Uso1p_bug1p_Bet3p_Bet5p_Trs20p_Trs23p_Trs31p_Trs33p COPII fusion, no gene assigned.
- 8 H2O[endoplasmic reticulum] + 8 ATP [endoplasmic reticulum] + KLMA_40419 [endoplasmic reticulum] → 8 H+[endoplasmic reticulum] + 8 phosphate [endoplasmic reticulum] + 8 ADP [endoplasmic reticulum] + KLMA_40419_misf [endoplasmic reticulum]. KLMA 40419 ERAD misfold sec Kar2p complex, no gene assigned.
- 80 H2O[endoplasmic reticulum] + 80 ATP [endoplasmic reticulum] + KLMA_40419_misf2 [endoplasmic reticulum] → 80 H+[endoplasmic reticulum] + 80 phosphate [endoplasmic reticulum] + 80 ADP [endoplasmic reticulum] + KLMA_40419_misfolding_acc [endoplasmic reticulum]. KLMA 40419 cycle accumulation sec acc kar2p complex, no gene assigned.
- H2O[endoplasmic reticulum] + GTP [endoplasmic reticulum] + KLMA_40419 [endoplasmic reticulum] → H+[endoplasmic reticulum] + GDP [endoplasmic reticulum] + phosphate [endoplasmic reticulum] + KLMA_40419_COP_coated [endoplasmic reticulum]. KLMA_40419_COPII_TransM_ERGL1B_sec_Sec12p_Sar1p_Sec23p_Sec24p_Bet1p_Bos1p_complex Pre budding complex forming for soluble proteins, no gene assigned.
- KLMA_40419_COP_coated [endoplasmic reticulum] → KLMA 40419 COP coated [cytoplasm]. KLMA_40419_COPII_common_ERGLA_Sec12p_Sar1p_Sec23p_Sec24p_Erv29p COPII formation, no gene assigned.
- H2O [cytoplasm] + GTP [cytoplasm] + KLMA 40419 COP coated [cytoplasm] → H+ [cytoplasm] + phosphate [cytoplasm] + GDP [cytoplasm] + KLMA_40419[Golgi] [Golgi]. KLMA_40419_COPII_common_ERGLA_Ypt1p_Uso1p_bug1p_Bet3p_Bet5p_Trs20p_Trs23p_Trs31p_Trs33p COPII fusion, no gene assigned.
- H2O[endoplasmic reticulum] + KLMA_40436_OG_M1_G3M9 [endoplasmic reticulum] → D-glucose[endoplasmic reticulum] + KLMA_40436_OG_M1_G2M9 [endoplasmic reticulum]. KLMA_40436_OG_M1_ERNG_FLI_NG_Cwh41p_complex ER Glycan trimming I, no gene assigned.
- H2O[endoplasmic reticulum] + KLMA_40436_OG_M1_G2M9 [endoplasmic reticulum] → D-glucose[endoplasmic reticulum] + KLMA_40436_OG_M1_G1M9 [endoplasmic reticulum]. KLMA_40436_OG_M1_ERNG_FLII_NG_Rot2p_complex ER Glycan trimming II, no gene assigned.
- H2O[endoplasmic reticulum] + KLMA_40436_OG_M1_G1M9 [endoplasmic reticulum] → D-glucose[endoplasmic reticulum] + KLMA_40436_OG_M1_M9 [endoplasmic reticulum]. KLMA_40436_OG_M1_ERNG_FLIII_NG_Rot2p_complex ER Glycan trimming III, no gene assigned.
- H2O[endoplasmic reticulum] + KLMA_40436_OG_M1_M9 [endoplasmic reticulum] → D-mannose [endoplasmic reticulum] + KLMA_40436_OG_M1_M8 [endoplasmic reticulum]. KLMA_40436_OG_M1_ERNG_FLIV_NG_Mns1p_complex ER demanosylation I, no gene assigned.
- H2O[endoplasmic reticulum] + GTP [endoplasmic reticulum] + KLMA_40436_OG_M1_M8 [endoplasmic reticulum] → H+[endoplasmic reticulum] + GDP [endoplasmic reticulum] + phosphate [endoplasmic reticulum] + KLMA_40436_OG_M1_M8_COP_coated [endoplasmic reticulum]. KLMA_40436_OG_M1_M8_COPII_TransM_ERGL1B_sec_Sec12p_Sar1p_Sec23p_Sec24p_Bet1p_Bos1p_complex Pre budding complex forming for soluble proteins, no gene assigned.
- KLMA_40436_OG_M1_M8_COP_coated [endoplasmic reticulum] → KLMA 40436 OG M1 M8 COP coated [cytoplasm]. KLMA_40436_OG_M1_M8_COPII_common_ERGLA_Sec12p_Sar1p_Sec23p_Sec24p_Erv29p COPII formation, no gene assigned.
- H2O [cytoplasm] + GTP [cytoplasm] + KLMA 40436 OG M1 M8 COP coated [cytoplasm] → H+ [cytoplasm] + phosphate [cytoplasm] + GDP [cytoplasm] + KLMA 40436 OG M1 M8[Golgi] [Golgi]. KLMA_40436_OG_M1_M8_COPII_common_ERGLA_Ypt1p_Uso1p_bug1p_Bet3p_Bet5p_Trs20p_Trs23p_Trs31p_Trs33p COPII fusion, no gene assigned.
- 11 H2O[endoplasmic reticulum] + 11 ATP [endoplasmic reticulum] + KLMA_40436_OG_M1_M9 [endoplasmic reticulum] → 11 H+[endoplasmic reticulum] + 11 phosphate [endoplasmic reticulum] + 11 ADP [endoplasmic reticulum] + KLMA_40436_OG_M1_M9_misf [endoplasmic reticulum]. KLMA 40436 OG M1 M9 ERAD misfold sec Kar2p complex, no gene assigned.
- H2O[endoplasmic reticulum] + KLMA_40436_OG_M1_M9_misf_G1 [endoplasmic reticulum] → D-mannose [endoplasmic reticulum] + KLMA_40436_OG_M1_M9_misf_G2 [endoplasmic reticulum]. KLMA_40436_OG_M1_M9_ER demanosylation_s_ERAD3A_sec_Mns1p_complex, no gene assigned.
- H2O[endoplasmic reticulum] + KLMA_40436_OG_M1_M9_misf_G2 [endoplasmic reticulum] → D-mannose [endoplasmic reticulum] + KLMA_40436_OG_M1_M9_misf_G3 [endoplasmic reticulum]. KLMA_40436_OG_M1_M9_ERNG_FL_NG_Htm1p_Pdi1P complex ER demanosylation, no gene assigned.
- 110 H2O[endoplasmic reticulum] + 110 ATP [endoplasmic reticulum] + KLMA_40436_OG_M1_M9_misf2 [endoplasmic reticulum] → 110 H+[endoplasmic reticulum] + 110 phosphate [endoplasmic reticulum] + 110 ADP [endoplasmic reticulum] + KLMA_40436_OG_M1_M9_misfolding_acc [endoplasmic reticulum]. KLMA 40436 OG M1 M9 cycle accumulation sec acc kar2p complex, no gene assigned.
- 6 H2O[endoplasmic reticulum] + KLMA_40445_G3M9 [endoplasmic reticulum] → 6 D-glucose[endoplasmic reticulum] + KLMA_40445_G2M9 [endoplasmic reticulum]. KLMA_40445_ERNG_FLI_NG_Cwh41p_complex ER Glycan trimming I, no gene assigned.
- 6 H2O[endoplasmic reticulum] + KLMA_40445_G2M9 [endoplasmic reticulum] → 6 D-glucose[endoplasmic reticulum] + KLMA_40445_G1M9 [endoplasmic reticulum]. KLMA_40445_ERNG_FLII_NG_Rot2p_complex ER Glycan trimming II, no gene assigned.
- 6 H2O[endoplasmic reticulum] + KLMA_40445_G1M9 [endoplasmic reticulum] → 6 D-glucose[endoplasmic reticulum] + KLMA_40445_M9 [endoplasmic reticulum]. KLMA_40445_ERNG_FLIII_NG_Rot2p_complex ER Glycan trimming III, no gene assigned.
- 6 H2O[endoplasmic reticulum] + KLMA_40445_M9 [endoplasmic reticulum] → 6 D-mannose [endoplasmic reticulum] + KLMA_40445_M8 [endoplasmic reticulum]. KLMA_40445_ERNG_FLIV_NG_Mns1p_complex ER demanosylation I, no gene assigned.
- H2O[endoplasmic reticulum] + GTP [endoplasmic reticulum] + KLMA_40445_M8 [endoplasmic reticulum] → H+[endoplasmic reticulum] + GDP [endoplasmic reticulum] + phosphate [endoplasmic reticulum] + KLMA_40445_M8_COP_coated [endoplasmic reticulum]. KLMA_40445_M8_COPII_TransM_ERGL1B_sec_Sec12p_Sar1p_Sec23p_Sec24p_Bet1p_Bos1p_complex Pre budding complex forming for soluble proteins, no gene assigned.
- KLMA_40445_M8_COP_coated [endoplasmic reticulum] → KLMA 40445 M8 COP coated [cytoplasm]. KLMA_40445_M8_COPII_common_ERGLA_Sec12p_Sar1p_Sec23p_Sec24p_Erv29p COPII formation, no gene assigned.
- H2O [cytoplasm] + GTP [cytoplasm] + KLMA 40445 M8 COP coated [cytoplasm] → H+ [cytoplasm] + phosphate [cytoplasm] + GDP [cytoplasm] + KLMA 40445 M8[Golgi] [Golgi]. KLMA_40445_M8_COPII_common_ERGLA_Ypt1p_Uso1p_bug1p_Bet3p_Bet5p_Trs20p_Trs23p_Trs31p_Trs33p COPII fusion, no gene assigned.
- 27 H2O[endoplasmic reticulum] + 27 ATP [endoplasmic reticulum] + KLMA_40445_M9 [endoplasmic reticulum] → 27 H+[endoplasmic reticulum] + 27 phosphate [endoplasmic reticulum] + 27 ADP [endoplasmic reticulum] + KLMA_40445_M9_misf [endoplasmic reticulum]. KLMA 40445 M9 ERAD misfold sec Kar2p complex, no gene assigned.
- 6 H2O[endoplasmic reticulum] + KLMA_40445_M9_misf_G1 [endoplasmic reticulum] → 6 D-mannose [endoplasmic reticulum] + KLMA_40445_M9_misf_G2 [endoplasmic reticulum]. KLMA_40445_M9_ER demanosylation_s_ERAD3A_sec_Mns1p_complex, no gene assigned.
- 6 H2O[endoplasmic reticulum] + KLMA_40445_M9_misf_G2 [endoplasmic reticulum] → 6 D-mannose [endoplasmic reticulum] + KLMA_40445_M9_misf_G3 [endoplasmic reticulum]. KLMA_40445_M9_ERNG_FL_NG_Htm1p_Pdi1P complex ER demanosylation, no gene assigned.
- 270 H2O[endoplasmic reticulum] + 270 ATP [endoplasmic reticulum] + KLMA_40445_M9_misf2 [endoplasmic reticulum] → 270 H+[endoplasmic reticulum] + 270 phosphate [endoplasmic reticulum] + 270 ADP [endoplasmic reticulum] + KLMA_40445_M9_misfolding_acc [endoplasmic reticulum]. KLMA 40445 M9 cycle accumulation sec acc kar2p complex, no gene assigned.
- 5 H2O[endoplasmic reticulum] + 5 ATP [endoplasmic reticulum] + KLMA_40459 [endoplasmic reticulum] → 5 H+[endoplasmic reticulum] + 5 phosphate [endoplasmic reticulum] + 5 ADP [endoplasmic reticulum] + KLMA_40459_misf [endoplasmic reticulum]. KLMA 40459 ERAD misfold sec Kar2p complex, no gene assigned.
- 50 H2O[endoplasmic reticulum] + 50 ATP [endoplasmic reticulum] + KLMA_40459_misf2 [endoplasmic reticulum] → 50 H+[endoplasmic reticulum] + 50 phosphate [endoplasmic reticulum] + 50 ADP [endoplasmic reticulum] + KLMA_40459_misfolding_acc [endoplasmic reticulum]. KLMA 40459 cycle accumulation sec acc kar2p complex, no gene assigned.
- H2O[endoplasmic reticulum] + GTP [endoplasmic reticulum] + KLMA_40459 [endoplasmic reticulum] → H+[endoplasmic reticulum] + GDP [endoplasmic reticulum] + phosphate [endoplasmic reticulum] + KLMA_40459_COP_coated [endoplasmic reticulum]. KLMA_40459_COPII_TransM_ERGL1B_sec_Sec12p_Sar1p_Sec23p_Sec24p_Bet1p_Bos1p_complex Pre budding complex forming for soluble proteins, no gene assigned.
- KLMA_40459_COP_coated [endoplasmic reticulum] → KLMA 40459 COP coated [cytoplasm]. KLMA_40459_COPII_common_ERGLA_Sec12p_Sar1p_Sec23p_Sec24p_Erv29p COPII formation, no gene assigned.
- H2O [cytoplasm] + GTP [cytoplasm] + KLMA 40459 COP coated [cytoplasm] → H+ [cytoplasm] + phosphate [cytoplasm] + GDP [cytoplasm] + KLMA_40459[Golgi] [Golgi]. KLMA_40459_COPII_common_ERGLA_Ypt1p_Uso1p_bug1p_Bet3p_Bet5p_Trs20p_Trs23p_Trs31p_Trs33p COPII fusion, no gene assigned.
- 2 H2O[endoplasmic reticulum] + 2 ATP [endoplasmic reticulum] + KLMA_40467 [endoplasmic reticulum] → 2 H+[endoplasmic reticulum] + 2 phosphate [endoplasmic reticulum] + 2 ADP [endoplasmic reticulum] + KLMA_40467_misf [endoplasmic reticulum]. KLMA 40467 ERAD misfold sec Kar2p complex, no gene assigned.
- 20 H2O[endoplasmic reticulum] + 20 ATP [endoplasmic reticulum] + KLMA_40467_misf2 [endoplasmic reticulum] → 20 H+[endoplasmic reticulum] + 20 phosphate [endoplasmic reticulum] + 20 ADP [endoplasmic reticulum] + KLMA_40467_misfolding_acc [endoplasmic reticulum]. KLMA 40467 cycle accumulation sec acc kar2p complex, no gene assigned.
- H2O[endoplasmic reticulum] + GTP [endoplasmic reticulum] + KLMA_40467 [endoplasmic reticulum] → H+[endoplasmic reticulum] + GDP [endoplasmic reticulum] + phosphate [endoplasmic reticulum] + KLMA_40467_COP_coated [endoplasmic reticulum]. KLMA_40467_COPII_TransM_ERGL1B_sec_Sec12p_Sar1p_Sec23p_Sec24p_Bet1p_Bos1p_complex Pre budding complex forming for soluble proteins, no gene assigned.
- KLMA_40467_COP_coated [endoplasmic reticulum] → KLMA 40467 COP coated [cytoplasm]. KLMA_40467_COPII_common_ERGLA_Sec12p_Sar1p_Sec23p_Sec24p_Erv29p COPII formation, no gene assigned.
- H2O [cytoplasm] + GTP [cytoplasm] + KLMA 40467 COP coated [cytoplasm] → H+ [cytoplasm] + phosphate [cytoplasm] + GDP [cytoplasm] + KLMA_40467[Golgi] [Golgi]. KLMA_40467_COPII_common_ERGLA_Ypt1p_Uso1p_bug1p_Bet3p_Bet5p_Trs20p_Trs23p_Trs31p_Trs33p COPII fusion, no gene assigned.
- 2 H2O[endoplasmic reticulum] + 2 ATP [endoplasmic reticulum] + KLMA_40468 [endoplasmic reticulum] → 2 H+[endoplasmic reticulum] + 2 phosphate [endoplasmic reticulum] + 2 ADP [endoplasmic reticulum] + KLMA_40468_misf [endoplasmic reticulum]. KLMA 40468 ERAD misfold sec Kar2p complex, no gene assigned.
- 20 H2O[endoplasmic reticulum] + 20 ATP [endoplasmic reticulum] + KLMA_40468_misf2 [endoplasmic reticulum] → 20 H+[endoplasmic reticulum] + 20 phosphate [endoplasmic reticulum] + 20 ADP [endoplasmic reticulum] + KLMA_40468_misfolding_acc [endoplasmic reticulum]. KLMA 40468 cycle accumulation sec acc kar2p complex, no gene assigned.
- H2O[endoplasmic reticulum] + GTP [endoplasmic reticulum] + KLMA_40468 [endoplasmic reticulum] → H+[endoplasmic reticulum] + GDP [endoplasmic reticulum] + phosphate [endoplasmic reticulum] + KLMA_40468_COP_coated [endoplasmic reticulum]. KLMA_40468_COPII_TransM_ERGL1B_sec_Sec12p_Sar1p_Sec23p_Sec24p_Bet1p_Bos1p_complex Pre budding complex forming for soluble proteins, no gene assigned.
- KLMA_40468_COP_coated [endoplasmic reticulum] → KLMA 40468 COP coated [cytoplasm]. KLMA_40468_COPII_common_ERGLA_Sec12p_Sar1p_Sec23p_Sec24p_Erv29p COPII formation, no gene assigned.
- H2O [cytoplasm] + GTP [cytoplasm] + KLMA 40468 COP coated [cytoplasm] → H+ [cytoplasm] + phosphate [cytoplasm] + GDP [cytoplasm] + KLMA_40468[Golgi] [Golgi]. KLMA_40468_COPII_common_ERGLA_Ypt1p_Uso1p_bug1p_Bet3p_Bet5p_Trs20p_Trs23p_Trs31p_Trs33p COPII fusion, no gene assigned.
- H2O[endoplasmic reticulum] + KLMA_40471_GPI_G2 [endoplasmic reticulum] → oleate [endoplasmic reticulum] + KLMA_40471_GPI_G3 [endoplasmic reticulum]. KLMA_40471_GPI_removal of the unsaturated acyl chain at the sn-2 position of diacylglycerol to form lyso-GPI_Per1p, no gene assigned.
- H2O[endoplasmic reticulum] + KLMA_40471_GPI_G6_M9_misf_G1 [endoplasmic reticulum] → D-mannose [endoplasmic reticulum] + KLMA_40471_GPI_G6_M9_misf_G2 [endoplasmic reticulum]. KLMA_40471_GPI_G6_M9_ER demanosylation_s_ERAD3A_sec_Mns1p_complex, no gene assigned.
- H2O[endoplasmic reticulum] + KLMA_40471_GPI_G6_M9_misf_G2 [endoplasmic reticulum] → D-mannose [endoplasmic reticulum] + KLMA_40471_GPI_G6_M9_misf_G3 [endoplasmic reticulum]. KLMA_40471_GPI_G6_M9_ERNG_FL_NG_Htm1p_Pdi1P complex ER demanosylation, no gene assigned.
- H2O[endoplasmic reticulum] + KLMA_40471_GPI_G6_M9_misf_G3 [endoplasmic reticulum] → 6-O-2-O-alpha-D-mannosyl-(1-2)-{alpha-D-mannosyl-2-O-((2-aminoethyl)phosphoryl)-(1-2)-alpha-D-mannosyl-(1-6)-2-O-((2-aminoethyl)phosphoryl)-alpha-D-mannosyl-(1-4)-alpha-D-glucosaminyl}-O-inositol-P-ceramide C (C26) [endoplasmic reticulum] + KLMA_40471_GPI_G6_M9_misf_G4 [endoplasmic reticulum]. KLMA 40471 GPI G6 M9 GPImisfoldII, no gene assigned.
- 70 H2O[endoplasmic reticulum] + 70 ATP [endoplasmic reticulum] + KLMA_40471_GPI_G6_M9_misf2 [endoplasmic reticulum] → 70 H+[endoplasmic reticulum] + 70 phosphate [endoplasmic reticulum] + 70 ADP [endoplasmic reticulum] + KLMA_40471_GPI_G6_M9_misfolding_acc [endoplasmic reticulum]. KLMA 40471 GPI G6 M9 cycle accumulation sec acc kar2p complex, no gene assigned.
- H2O[endoplasmic reticulum] + KLMA_40486_OG_M1_G3M9 [endoplasmic reticulum] → D-glucose[endoplasmic reticulum] + KLMA_40486_OG_M1_G2M9 [endoplasmic reticulum]. KLMA_40486_OG_M1_ERNG_FLI_NG_Cwh41p_complex ER Glycan trimming I, no gene assigned.
- H2O[endoplasmic reticulum] + KLMA_40486_OG_M1_G2M9 [endoplasmic reticulum] → D-glucose[endoplasmic reticulum] + KLMA_40486_OG_M1_G1M9 [endoplasmic reticulum]. KLMA_40486_OG_M1_ERNG_FLII_NG_Rot2p_complex ER Glycan trimming II, no gene assigned.
- H2O[endoplasmic reticulum] + KLMA_40486_OG_M1_G1M9 [endoplasmic reticulum] → D-glucose[endoplasmic reticulum] + KLMA_40486_OG_M1_M9 [endoplasmic reticulum]. KLMA_40486_OG_M1_ERNG_FLIII_NG_Rot2p_complex ER Glycan trimming III, no gene assigned.
- H2O[endoplasmic reticulum] + KLMA_40486_OG_M1_M9 [endoplasmic reticulum] → D-mannose [endoplasmic reticulum] + KLMA_40486_OG_M1_M8 [endoplasmic reticulum]. KLMA_40486_OG_M1_ERNG_FLIV_NG_Mns1p_complex ER demanosylation I, no gene assigned.
- H2O[endoplasmic reticulum] + GTP [endoplasmic reticulum] + KLMA_40486_OG_M1_M8 [endoplasmic reticulum] → H+[endoplasmic reticulum] + GDP [endoplasmic reticulum] + phosphate [endoplasmic reticulum] + KLMA_40486_OG_M1_M8_COP_coated [endoplasmic reticulum]. KLMA_40486_OG_M1_M8_COPII_TransM_ERGL1B_sec_Sec12p_Sar1p_Sec23p_Sec24p_Bet1p_Bos1p_complex Pre budding complex forming for soluble proteins, no gene assigned.
- KLMA_40486_OG_M1_M8_COP_coated [endoplasmic reticulum] → KLMA 40486 OG M1 M8 COP coated [cytoplasm]. KLMA_40486_OG_M1_M8_COPII_common_ERGLA_Sec12p_Sar1p_Sec23p_Sec24p_Erv29p COPII formation, no gene assigned.
- H2O [cytoplasm] + GTP [cytoplasm] + KLMA 40486 OG M1 M8 COP coated [cytoplasm] → H+ [cytoplasm] + phosphate [cytoplasm] + GDP [cytoplasm] + KLMA 40486 OG M1 M8[Golgi] [Golgi]. KLMA_40486_OG_M1_M8_COPII_common_ERGLA_Ypt1p_Uso1p_bug1p_Bet3p_Bet5p_Trs20p_Trs23p_Trs31p_Trs33p COPII fusion, no gene assigned.
- 19 H2O[endoplasmic reticulum] + 19 ATP [endoplasmic reticulum] + KLMA_40486_OG_M1_M9 [endoplasmic reticulum] → 19 H+[endoplasmic reticulum] + 19 phosphate [endoplasmic reticulum] + 19 ADP [endoplasmic reticulum] + KLMA_40486_OG_M1_M9_misf [endoplasmic reticulum]. KLMA 40486 OG M1 M9 ERAD misfold sec Kar2p complex, no gene assigned.
- H2O[endoplasmic reticulum] + KLMA_40486_OG_M1_M9_misf_G1 [endoplasmic reticulum] → D-mannose [endoplasmic reticulum] + KLMA_40486_OG_M1_M9_misf_G2 [endoplasmic reticulum]. KLMA_40486_OG_M1_M9_ER demanosylation_s_ERAD3A_sec_Mns1p_complex, no gene assigned.
- H2O[endoplasmic reticulum] + KLMA_40486_OG_M1_M9_misf_G2 [endoplasmic reticulum] → D-mannose [endoplasmic reticulum] + KLMA_40486_OG_M1_M9_misf_G3 [endoplasmic reticulum]. KLMA_40486_OG_M1_M9_ERNG_FL_NG_Htm1p_Pdi1P complex ER demanosylation, no gene assigned.
- 190 H2O[endoplasmic reticulum] + 190 ATP [endoplasmic reticulum] + KLMA_40486_OG_M1_M9_misf2 [endoplasmic reticulum] → 190 H+[endoplasmic reticulum] + 190 phosphate [endoplasmic reticulum] + 190 ADP [endoplasmic reticulum] + KLMA_40486_OG_M1_M9_misfolding_acc [endoplasmic reticulum]. KLMA 40486 OG M1 M9 cycle accumulation sec acc kar2p complex, no gene assigned.
- 2 H2O[endoplasmic reticulum] + KLMA_40491_OG_M1_G3M9 [endoplasmic reticulum] → 2 D-glucose[endoplasmic reticulum] + KLMA_40491_OG_M1_G2M9 [endoplasmic reticulum]. KLMA_40491_OG_M1_ERNG_FLI_NG_Cwh41p_complex ER Glycan trimming I, no gene assigned.
- 2 H2O[endoplasmic reticulum] + KLMA_40491_OG_M1_G2M9 [endoplasmic reticulum] → 2 D-glucose[endoplasmic reticulum] + KLMA_40491_OG_M1_G1M9 [endoplasmic reticulum]. KLMA_40491_OG_M1_ERNG_FLII_NG_Rot2p_complex ER Glycan trimming II, no gene assigned.
- 2 H2O[endoplasmic reticulum] + KLMA_40491_OG_M1_G1M9 [endoplasmic reticulum] → 2 D-glucose[endoplasmic reticulum] + KLMA_40491_OG_M1_M9 [endoplasmic reticulum]. KLMA_40491_OG_M1_ERNG_FLIII_NG_Rot2p_complex ER Glycan trimming III, no gene assigned.
- 2 H2O[endoplasmic reticulum] + KLMA_40491_OG_M1_M9 [endoplasmic reticulum] → 2 D-mannose [endoplasmic reticulum] + KLMA_40491_OG_M1_M8 [endoplasmic reticulum]. KLMA_40491_OG_M1_ERNG_FLIV_NG_Mns1p_complex ER demanosylation I, no gene assigned.
- H2O[endoplasmic reticulum] + GTP [endoplasmic reticulum] + KLMA_40491_OG_M1_M8 [endoplasmic reticulum] → H+[endoplasmic reticulum] + GDP [endoplasmic reticulum] + phosphate [endoplasmic reticulum] + KLMA_40491_OG_M1_M8_COP_coated [endoplasmic reticulum]. KLMA_40491_OG_M1_M8_s_COPII_normal_ERGL1A_sec_Sec12p_Sar1p_Sec23p_Sec24p_Erv29p_Bet1p_Bos1p_complex Pre budding complex forming for soluble proteins, no gene assigned.
- KLMA_40491_OG_M1_M8_COP_coated [endoplasmic reticulum] → KLMA 40491 OG M1 M8 COP coated [cytoplasm]. KLMA_40491_OG_M1_M8_COPII_common_ERGLA_Sec12p_Sar1p_Sec23p_Sec24p_Erv29p COPII formation, no gene assigned.
- H2O [cytoplasm] + GTP [cytoplasm] + KLMA 40491 OG M1 M8 COP coated [cytoplasm] → H+ [cytoplasm] + phosphate [cytoplasm] + GDP [cytoplasm] + KLMA 40491 OG M1 M8[Golgi] [Golgi]. KLMA_40491_OG_M1_M8_COPII_common_ERGLA_Ypt1p_Uso1p_bug1p_Bet3p_Bet5p_Trs20p_Trs23p_Trs31p_Trs33p COPII fusion, no gene assigned.
- 9 H2O[endoplasmic reticulum] + 9 ATP [endoplasmic reticulum] + KLMA_40491_OG_M1_M9 [endoplasmic reticulum] → 9 H+[endoplasmic reticulum] + 9 phosphate [endoplasmic reticulum] + 9 ADP [endoplasmic reticulum] + KLMA_40491_OG_M1_M9_misf [endoplasmic reticulum]. KLMA 40491 OG M1 M9 ERAD misfold sec Kar2p complex, no gene assigned.
- 6-O-2-O-((2-aminoethyl)phosphoryl)-alpha-D-mannosyl-(1-2)-{alpha-D-mannosyl-2-O-((2-aminoethyl)phosphoryl)-(1-2)-alpha-D-mannosyl-(1-6)-2-O-((2-aminoethyl)phosphoryl)-alpha-D-mannosyl-(1-4)-alpha-D-glucosaminyl}-O-acyl-1-phosphatidyl-1D-myo-inositol [endoplasmic reticulum] + KLMA_10032 [endoplasmic reticulum] → H2O[endoplasmic reticulum] + KLMA_10032_GPI_G1 [endoplasmic reticulum]. KLMA_10032_GPI_the luminal part of the protein is attached to a GPI anchor via a phosphoethanolaminethe luminal part of the protein is attached to a GPI anchor via a phosphoethanolamine_GPIR_complex, no gene assigned.
- KLMA_10032_GPI_G1 [endoplasmic reticulum] → palmitate [endoplasmic reticulum membrane] + KLMA_10032_GPI_G2 [endoplasmic reticulum]. KLMA_10032_GPI_removes the acyl chain from the inositol_Bst1p, no gene assigned.
- 2 H2O[endoplasmic reticulum] + KLMA_40491_OG_M1_M9_misf_G1 [endoplasmic reticulum] → 2 D-mannose [endoplasmic reticulum] + KLMA_40491_OG_M1_M9_misf_G2 [endoplasmic reticulum]. KLMA_40491_OG_M1_M9_ER demanosylation_s_ERAD3A_sec_Mns1p_complex, no gene assigned.
- 2 H2O[endoplasmic reticulum] + KLMA_40491_OG_M1_M9_misf_G2 [endoplasmic reticulum] → 2 D-mannose [endoplasmic reticulum] + KLMA_40491_OG_M1_M9_misf_G3 [endoplasmic reticulum]. KLMA_40491_OG_M1_M9_ERNG_FL_NG_Htm1p_Pdi1P complex ER demanosylation, no gene assigned.
- 90 H2O[endoplasmic reticulum] + 90 ATP [endoplasmic reticulum] + KLMA_40491_OG_M1_M9_misf2 [endoplasmic reticulum] → 90 H+[endoplasmic reticulum] + 90 phosphate [endoplasmic reticulum] + 90 ADP [endoplasmic reticulum] + KLMA_40491_OG_M1_M9_misfolding_acc [endoplasmic reticulum]. KLMA 40491 OG M1 M9 cycle accumulation sec acc kar2p complex, no gene assigned.
- 13.7 H2O[endoplasmic reticulum] + 13.7 ATP [endoplasmic reticulum] + KLMA_40509 [endoplasmic reticulum] → 13.7 H+[endoplasmic reticulum] + 13.7 phosphate [endoplasmic reticulum] + 13.7 ADP [endoplasmic reticulum] + KLMA_40509_Kar2ATPcplx [endoplasmic reticulum]. KLMA_40509_DSB_PDI_BIP_NEFS_complex Formation of folding complex with Kar2ATP and disulfide bond formation, no gene assigned.
- 4 H2O[endoplasmic reticulum] + KLMA_40509_DSB_OG_M1_G3M9 [endoplasmic reticulum] → 4 D-glucose[endoplasmic reticulum] + KLMA_40509_DSB_OG_M1_G2M9 [endoplasmic reticulum]. KLMA_40509_DSB_OG_M1_ERNG_FLI_NG_Cwh41p_complex ER Glycan trimming I, no gene assigned.
- 4 H2O[endoplasmic reticulum] + KLMA_40509_DSB_OG_M1_G2M9 [endoplasmic reticulum] → 4 D-glucose[endoplasmic reticulum] + KLMA_40509_DSB_OG_M1_G1M9 [endoplasmic reticulum]. KLMA_40509_DSB_OG_M1_ERNG_FLII_NG_Rot2p_complex ER Glycan trimming II, no gene assigned.
- 4 H2O[endoplasmic reticulum] + KLMA_40509_DSB_OG_M1_G1M9 [endoplasmic reticulum] → 4 D-glucose[endoplasmic reticulum] + KLMA_40509_DSB_OG_M1_M9 [endoplasmic reticulum]. KLMA_40509_DSB_OG_M1_ERNG_FLIII_NG_Rot2p_complex ER Glycan trimming III, no gene assigned.
- 4 H2O[endoplasmic reticulum] + KLMA_40509_DSB_OG_M1_M9 [endoplasmic reticulum] → 4 D-mannose [endoplasmic reticulum] + KLMA_40509_DSB_OG_M1_M8 [endoplasmic reticulum]. KLMA_40509_DSB_OG_M1_ERNG_FLIV_NG_Mns1p_complex ER demanosylation I, no gene assigned.
- H2O[endoplasmic reticulum] + GTP [endoplasmic reticulum] + KLMA_40509_DSB_OG_M1_M8 [endoplasmic reticulum] → H+[endoplasmic reticulum] + GDP [endoplasmic reticulum] + phosphate [endoplasmic reticulum] + KLMA_40509_DSB_OG_M1_M8_COP_coated [endoplasmic reticulum]. KLMA_40509_DSB_OG_M1_M8_s_COPII_normal_ERGL1A_sec_Sec12p_Sar1p_Sec23p_Sec24p_Erv29p_Bet1p_Bos1p_complex Pre budding complex forming for soluble proteins, no gene assigned.
- KLMA_40509_DSB_OG_M1_M8_COP_coated [endoplasmic reticulum] → KLMA 40509 DSB OG M1 M8 COP coated [cytoplasm]. KLMA_40509_DSB_OG_M1_M8_COPII_common_ERGLA_Sec12p_Sar1p_Sec23p_Sec24p_Erv29p COPII formation, no gene assigned.
- H2O [cytoplasm] + GTP [cytoplasm] + KLMA 40509 DSB OG M1 M8 COP coated [cytoplasm] → H+ [cytoplasm] + phosphate [cytoplasm] + GDP [cytoplasm] + KLMA 40509 DSB OG M1 M8[Golgi] [Golgi]. KLMA_40509_DSB_OG_M1_M8_COPII_common_ERGLA_Ypt1p_Uso1p_bug1p_Bet3p_Bet5p_Trs20p_Trs23p_Trs31p_Trs33p COPII fusion, no gene assigned.
- 14 H2O[endoplasmic reticulum] + 14 ATP [endoplasmic reticulum] + KLMA_40509_DSB_OG_M1_M9 [endoplasmic reticulum] → 14 H+[endoplasmic reticulum] + 14 phosphate [endoplasmic reticulum] + 14 ADP [endoplasmic reticulum] + KLMA_40509_DSB_OG_M1_M9_misf [endoplasmic reticulum]. KLMA 40509 DSB OG M1 M9 ERAD misfold sec Kar2p complex, no gene assigned.
- H2O[endoplasmic reticulum] + ATP [endoplasmic reticulum] + KLMA_40511_OG_M1 [endoplasmic reticulum] → H+[endoplasmic reticulum] + phosphate [endoplasmic reticulum] + ADP [endoplasmic reticulum] + KLMA_40511_OG_M1_misf [endoplasmic reticulum]. KLMA 40511 OG M1 ERAD misfold sec Kar2p complex, no gene assigned.
- 10 H2O[endoplasmic reticulum] + 10 ATP [endoplasmic reticulum] + KLMA_40511_OG_M1_misf2 [endoplasmic reticulum] → 10 H+[endoplasmic reticulum] + 10 phosphate [endoplasmic reticulum] + 10 ADP [endoplasmic reticulum] + KLMA_40511_OG_M1_misfolding_acc [endoplasmic reticulum]. KLMA 40511 OG M1 cycle accumulation sec acc kar2p complex, no gene assigned.
- H2O[endoplasmic reticulum] + GTP [endoplasmic reticulum] + KLMA_40511_OG_M1 [endoplasmic reticulum] → H+[endoplasmic reticulum] + GDP [endoplasmic reticulum] + phosphate [endoplasmic reticulum] + KLMA_40511_OG_M1_COP_coated [endoplasmic reticulum]. KLMA_40511_OG_M1_COPII_TransM_ERGL1B_sec_Sec12p_Sar1p_Sec23p_Sec24p_Bet1p_Bos1p_complex Pre budding complex forming for soluble proteins, no gene assigned.
- KLMA_40511_OG_M1_COP_coated [endoplasmic reticulum] → KLMA 40511 OG M1 COP coated [cytoplasm]. KLMA_40511_OG_M1_COPII_common_ERGLA_Sec12p_Sar1p_Sec23p_Sec24p_Erv29p COPII formation, no gene assigned.
- H2O [cytoplasm] + GTP [cytoplasm] + KLMA 40511 OG M1 COP coated [cytoplasm] → H+ [cytoplasm] + phosphate [cytoplasm] + GDP [cytoplasm] + KLMA 40511 OG M1[Golgi] [Golgi]. KLMA_40511_OG_M1_COPII_common_ERGLA_Ypt1p_Uso1p_bug1p_Bet3p_Bet5p_Trs20p_Trs23p_Trs31p_Trs33p COPII fusion, no gene assigned.
- H2O[endoplasmic reticulum] + KLMA_40528_OG_M1_G3M9 [endoplasmic reticulum] → D-glucose[endoplasmic reticulum] + KLMA_40528_OG_M1_G2M9 [endoplasmic reticulum]. KLMA_40528_OG_M1_ERNG_FLI_NG_Cwh41p_complex ER Glycan trimming I, no gene assigned.
- H2O[endoplasmic reticulum] + KLMA_40528_OG_M1_G2M9 [endoplasmic reticulum] → D-glucose[endoplasmic reticulum] + KLMA_40528_OG_M1_G1M9 [endoplasmic reticulum]. KLMA_40528_OG_M1_ERNG_FLII_NG_Rot2p_complex ER Glycan trimming II, no gene assigned.
- H2O[endoplasmic reticulum] + KLMA_40528_OG_M1_G1M9 [endoplasmic reticulum] → D-glucose[endoplasmic reticulum] + KLMA_40528_OG_M1_M9 [endoplasmic reticulum]. KLMA_40528_OG_M1_ERNG_FLIII_NG_Rot2p_complex ER Glycan trimming III, no gene assigned.
- H2O[endoplasmic reticulum] + KLMA_40528_OG_M1_M9 [endoplasmic reticulum] → D-mannose [endoplasmic reticulum] + KLMA_40528_OG_M1_M8 [endoplasmic reticulum]. KLMA_40528_OG_M1_ERNG_FLIV_NG_Mns1p_complex ER demanosylation I, no gene assigned.
- H2O[endoplasmic reticulum] + GTP [endoplasmic reticulum] + KLMA_40528_OG_M1_M8 [endoplasmic reticulum] → H+[endoplasmic reticulum] + GDP [endoplasmic reticulum] + phosphate [endoplasmic reticulum] + KLMA_40528_OG_M1_M8_COP_coated [endoplasmic reticulum]. KLMA_40528_OG_M1_M8_COPII_TransM_ERGL1B_sec_Sec12p_Sar1p_Sec23p_Sec24p_Bet1p_Bos1p_complex Pre budding complex forming for soluble proteins, no gene assigned.
- KLMA_40528_OG_M1_M8_COP_coated [endoplasmic reticulum] → KLMA 40528 OG M1 M8 COP coated [cytoplasm]. KLMA_40528_OG_M1_M8_COPII_common_ERGLA_Sec12p_Sar1p_Sec23p_Sec24p_Erv29p COPII formation, no gene assigned.
- H2O [cytoplasm] + GTP [cytoplasm] + KLMA 40528 OG M1 M8 COP coated [cytoplasm] → H+ [cytoplasm] + phosphate [cytoplasm] + GDP [cytoplasm] + KLMA 40528 OG M1 M8[Golgi] [Golgi]. KLMA_40528_OG_M1_M8_COPII_common_ERGLA_Ypt1p_Uso1p_bug1p_Bet3p_Bet5p_Trs20p_Trs23p_Trs31p_Trs33p COPII fusion, no gene assigned.
- 13 H2O[endoplasmic reticulum] + 13 ATP [endoplasmic reticulum] + KLMA_40528_OG_M1_M9 [endoplasmic reticulum] → 13 H+[endoplasmic reticulum] + 13 phosphate [endoplasmic reticulum] + 13 ADP [endoplasmic reticulum] + KLMA_40528_OG_M1_M9_misf [endoplasmic reticulum]. KLMA 40528 OG M1 M9 ERAD misfold sec Kar2p complex, no gene assigned.
- H2O[endoplasmic reticulum] + KLMA_40528_OG_M1_M9_misf_G1 [endoplasmic reticulum] → D-mannose [endoplasmic reticulum] + KLMA_40528_OG_M1_M9_misf_G2 [endoplasmic reticulum]. KLMA_40528_OG_M1_M9_ER demanosylation_s_ERAD3A_sec_Mns1p_complex, no gene assigned.
- H2O[endoplasmic reticulum] + KLMA_40528_OG_M1_M9_misf_G2 [endoplasmic reticulum] → D-mannose [endoplasmic reticulum] + KLMA_40528_OG_M1_M9_misf_G3 [endoplasmic reticulum]. KLMA_40528_OG_M1_M9_ERNG_FL_NG_Htm1p_Pdi1P complex ER demanosylation, no gene assigned.
- 130 H2O[endoplasmic reticulum] + 130 ATP [endoplasmic reticulum] + KLMA_40528_OG_M1_M9_misf2 [endoplasmic reticulum] → 130 H+[endoplasmic reticulum] + 130 phosphate [endoplasmic reticulum] + 130 ADP [endoplasmic reticulum] + KLMA_40528_OG_M1_M9_misfolding_acc [endoplasmic reticulum]. KLMA 40528 OG M1 M9 cycle accumulation sec acc kar2p complex, no gene assigned.
- 8 H2O[endoplasmic reticulum] + 8 ATP [endoplasmic reticulum] + KLMA_40537 [endoplasmic reticulum] → 8 H+[endoplasmic reticulum] + 8 phosphate [endoplasmic reticulum] + 8 ADP [endoplasmic reticulum] + KLMA_40537_misf [endoplasmic reticulum]. KLMA 40537 ERAD misfold sec Kar2p complex, no gene assigned.
- 80 H2O[endoplasmic reticulum] + 80 ATP [endoplasmic reticulum] + KLMA_40537_misf2 [endoplasmic reticulum] → 80 H+[endoplasmic reticulum] + 80 phosphate [endoplasmic reticulum] + 80 ADP [endoplasmic reticulum] + KLMA_40537_misfolding_acc [endoplasmic reticulum]. KLMA 40537 cycle accumulation sec acc kar2p complex, no gene assigned.
- H2O[endoplasmic reticulum] + GTP [endoplasmic reticulum] + KLMA_40537 [endoplasmic reticulum] → H+[endoplasmic reticulum] + GDP [endoplasmic reticulum] + phosphate [endoplasmic reticulum] + KLMA_40537_COP_coated [endoplasmic reticulum]. KLMA_40537_s_COPII_normal_ERGL1A_sec_Sec12p_Sar1p_Sec23p_Sec24p_Erv29p_Bet1p_Bos1p_complex Pre budding complex forming for soluble proteins, no gene assigned.
- KLMA_40537_COP_coated [endoplasmic reticulum] → KLMA 40537 COP coated [cytoplasm]. KLMA_40537_COPII_common_ERGLA_Sec12p_Sar1p_Sec23p_Sec24p_Erv29p COPII formation, no gene assigned.
- H2O [cytoplasm] + GTP [cytoplasm] + KLMA 40537 COP coated [cytoplasm] → H+ [cytoplasm] + phosphate [cytoplasm] + GDP [cytoplasm] + KLMA_40537[Golgi] [Golgi]. KLMA_40537_COPII_common_ERGLA_Ypt1p_Uso1p_bug1p_Bet3p_Bet5p_Trs20p_Trs23p_Trs31p_Trs33p COPII fusion, no gene assigned.
- H2O[endoplasmic reticulum] + KLMA_40539_GPI_G2 [endoplasmic reticulum] → oleate [endoplasmic reticulum] + KLMA_40539_GPI_G3 [endoplasmic reticulum]. KLMA_40539_GPI_removal of the unsaturated acyl chain at the sn-2 position of diacylglycerol to form lyso-GPI_Per1p, no gene assigned.